Ubiquinone and other terpenoid-quinone biosynthesis in Salmonella enterica subsp enterica serovar Paratyphi C strain
Subsystem of AGORA2 Salmonella enterica subsp enterica serovar Paratyphi C strain, a genome-scale metabolic model of Salmonella enterica subsp enterica serovar Paratyphi C strain, version 2.01. It holds 24 reactions and 20 genes.

- 2-Octaprenyl-3-methyl-6-methoxy-1,4-benzoquinone + NADPH + O2 → H2O + NADP+ + 2-Octaprenyl-3-methyl-5-hydroxy-6-methoxy-1,4-benzoquinone in the cytosol. oxidoreductase (EC 1.14.13.-), encoded by 476213.4.748_16.peg.
- S-Adenosyl-L-methionine + 2-Octaprenyl-3-methyl-5-hydroxy-6-methoxy-1,4-benzoquinone ⇌ S-Adenosyl-L-homocysteine + Ubiquinone-8 in the cytosol. 3-demethylubiquinone-9 3-o-methyltransferase (EC 2.1.1.64), encoded by 476213.4.1477_11.peg or 476213.4.1477_11.peg or 476213.4.4490_11.peg or 476213.4.4490_11.peg or 476213.4.4491_11.peg or 476213.4.4491_11.peg.
- 2-Demethylmenaquinone 8 + S-Adenosyl-L-methionine ⇌ S-Adenosyl-L-homocysteine + H+ + Menaquinone 8 in the cytosol. S-adenosylmethione:2-demthylmenaquinone methyltransferase (menaquinone 8), encoded by 476213.4.4140.peg.
- 2-Demethylmenaquinol 8 + S-Adenosyl-L-methionine → S-Adenosyl-L-homocysteine + H+ + Menaquinol 8 in the cytosol. S-adenosylmethione:2-demthylmenaquinole methyltransferase (menaquinone 8) (EC 2.1.1.163), no gene assigned.
- chorismate → 4-hydroxybenzoate + Pyruvate in the cytosol. Chorismate pyruvate lyase (EC 4.1.3.40), encoded by 476213.4.4355_1.peg.
- 4-hydroxybenzoate + all-trans-Octaprenyl diphosphate → 3-Octaprenyl-4-hydroxybenzoate + Diphosphate in the cytosol. Hydroxybenzoate octaprenyltransferase (EC 2.5.1.39), encoded by 476213.4.4356_4.peg.
- 3-Octaprenyl-4-hydroxybenzoate + H+ → 2-Octaprenylphenol + CO2 in the cytosol. Octaprenyl-hydroxybenzoate decarboxylase (EC 4.1.1.-), encoded by 476213.4.4148_6.peg.
- 2-Octaprenylphenol + H+ + NADPH + O2 → 2-Octaprenyl-6-hydroxyphenol + H2O + NADP+ in the cytosol. R04987 (EC 1.14.13.-), encoded by 476213.4.3185.peg.
- 2-Octaprenyl-6-hydroxyphenol + S-Adenosyl-L-methionine → 2-Octaprenyl-6-methoxyphenol + S-Adenosyl-L-homocysteine + H+ in the cytosol. 2-octaprenyl-6-hydroxyphenol methylase (EC 2.1.1.222, 2.1.1.64), encoded by 476213.4.1477_11.peg or 476213.4.1477_11.peg or 476213.4.4490_11.peg or 476213.4.4490_11.peg or 476213.4.4491_11.peg or 476213.4.4491_11.peg.
- 2-Octaprenyl-6-methoxyphenol + O2 → 2-Octaprenyl-6-methoxy-1,4-benzoquinone + H2O in the cytosol. 2-octaprenyl-6-methoxyphenol hydroxylase (EC 1.14.13.-), encoded by 476213.4.3186.peg.
- 2-Octaprenyl-6-methoxyphenol + 2 ATP + 3 H2O + NAD+ → 2-Octaprenyl-6-methoxy-1,4-benzoquinol + 2 ADP + 3 H+ + NADH + 2 phosphate in the cytosol. 2-octaprenyl-6-methoxyphenol hydroxylase (anaerobic) (EC 1.14.13.-), no gene assigned.
- 2-Octaprenyl-6-methoxy-1,4-benzoquinol + S-Adenosyl-L-methionine → 2-Octaprenyl-3-methyl-6-methoxy- 1,4-benzoquinol + S-Adenosyl-L-homocysteine + H+ in the cytosol. 2-Octaprenyl-6-methoxy-benzoquinol methylase (EC 2.1.1.201), no gene assigned.
- 2-Octaprenyl-3-methyl-6-methoxy- 1,4-benzoquinol + 2 ATP + 3 H2O + NAD+ → 2-Octaprenyl-3-methyl-5-hydroxy-6-methoxy-1,4-benzoquinol + 2 ADP + 3 H+ + NADH + 2 phosphate in the cytosol. 2-Octaprenyl-3-methyl-6-methoxy-1,4-benzoquinol hydroxylase (anaerobic) (EC 1.14.13.-), no gene assigned.
- 2-Octaprenyl-3-methyl-5-hydroxy-6-methoxy-1,4-benzoquinol + S-Adenosyl-L-methionine → S-Adenosyl-L-homocysteine + H+ + Ubiquinol-8 in the cytosol. 3-Dimethylubiquinonol 3-methyltransferase (EC 2.1.1.64), no gene assigned.
- 2-Octaprenylphenol + 2 ATP + 3 H2O + NAD+ → 2-Octaprenyl-6-hydroxyphenol + 2 ADP + 3 H+ + NADH + 2 phosphate in the cytosol. 2-Octaprenylphenol hydroxylase (anaerobic), no gene assigned.
- chorismate ⇌ Isochorismate in the cytosol. isochorismate synthase (EC 5.4.99.6), encoded by 476213.4.1440.peg.
- 2-Oxoglutarate + H+ + Isochorismate → 2-Succinyl-5-enolpyruvyl-6-hydroxy-3-cyclohexene-1-carboxylate + CO2 in the cytosol. 2-succinyl-5-enolpyruvyl-6-hydroxy-3-cyclohexene-1-carboxylic-acid synthase (EC 2.2.1.9), encoded by 476213.4.1441.peg.
- 2-Succinyl-5-enolpyruvyl-6-hydroxy-3-cyclohexene-1-carboxylate → 2-Succinyl-6-hydroxy-2,4-cyclohexadiene-1-carboxylate + Pyruvate in the cytosol. 2-succinyl-6-hydroxy-2,4-cyclohexadiene-1-carboxylate synthase (EC 4.2.99.20), encoded by 476213.4.1442.peg.
- 2-Succinyl-6-hydroxy-2,4-cyclohexadiene-1-carboxylate → H2O + o-Succinylbenzoate in the cytosol. O-succinylbenzoate-CoA synthase (EC 4.2.1.-), encoded by 476213.4.1444.peg.
- ATP + CoA + o-Succinylbenzoate → AMP + Diphosphate + O-Succinylbenzoyl-CoA in the cytosol. o-succinylbenzoate-CoA ligase (EC 6.2.1.26), encoded by 476213.4.1445.peg.
- H+ + O-Succinylbenzoyl-CoA → 1,4-Dihydroxy-2-naphthoyl-CoA + H2O in the cytosol. 1,4-dihydroxy-2-naphthoyl-CoA synthase, encoded by SPC_RS07030 or SPC_RS15840.
- 1,4-Dihydroxy-2-naphthoyl-CoA + H2O → CoA + 1,4-Dihydroxy-2-naphthoate + H+ in the cytosol. 1,4-dihydroxy-2-naphthoyl-CoA hydrolase, encoded by 476213.4.2433.peg.
- 1,4-Dihydroxy-2-naphthoate + all-trans-Octaprenyl diphosphate → 2-Demethylmenaquinone 8 + CO2 + H+ + Diphosphate in the cytosol. 1,4-dihydroxy-2-naphthoate octaprenyltransferase, encoded by 476213.4.4257.peg.
- O-Succinylbenzoyl-CoA → CoA + 1,4-Dihydroxy-2-naphthoate in the cytosol. naphthoate synthase (EC 4.1.3.36), encoded by 476213.4.1443.peg.